One subsystem of BiGGr 562_28398, a genome-scale metabolic model of Escherichia coli (genome 562.28398): 26 reactions and 21 genes.
The model file names no subsystems; reactions are grouped by the subsystem or pathway that their identifiers have in BiGG, VMH, KEGG or MetaCyc, so a group may be only a fragment of its pathway.

1. dihydroorotase, EC 3.5.2.3
   (S)-dihydroorotate + H2O <-> N-carbamoyl-L-aspartate(2-) + hydron  (cytosol)
   Genes: DIFPJHKF_01059
   Rhea 24296

2. orotidine-5'-phosphate decarboxylase, EC 4.1.1.23
   hydron + orotidine 5'-phosphate(3-) -> CO2 + uridine 5'-monophosphate(2-)  (cytosol)
   Genes: DIFPJHKF_01282
   Rhea 11596

3. GMP reductase, EC 1.7.1.7
   guanosine 5'-monophosphate(2-) + 2 hydron + NADPH(4-) -> IMP(2-) + NADP(3-) + ammonium  (cytosol)
   Genes: DIFPJHKF_00099
   Rhea 17185

4. IMP cyclohydrolase, EC 2.1.2.3, 3.5.4.10
   H2O + IMP(2-) <-> 5-formamido-1-(5-phospho-D-ribosyl)imidazole-4-carboxamide(2-)  (cytosol)
   Genes: DIFPJHKF_04005
   Rhea 18445

5. phosphoribosylaminoimidazolecarboxamide formyltransferase, EC 2.1.2.3
   (6R)-10-formyltetrahydrofolate(2-) + 5-amino-1-(5-phospho-D-ribosyl)imidazole-4-carboxamide(2-) <-> 5-formamido-1-(5-phospho-D-ribosyl)imidazole-4-carboxamide(2-) + (6S)-5,6,7,8-tetrahydrofolate(2-)  (cytosol)
   Genes: DIFPJHKF_04005
   Rhea 22192

6. phosphoribosylglycinamide formyltransferase, EC 2.1.2.2
   (6R)-10-formyltetrahydrofolate(2-) + N(1)-(5-phospho-beta-D-ribosyl)glycinamide(1-) <-> N(2)-formyl-N(1)-(5-phospho-beta-D-ribosyl)glycinamide(2-) + hydron + (6S)-5,6,7,8-tetrahydrofolate(2-)  (cytosol)
   Genes: DIFPJHKF_02509
   Rhea 15053

7. phosphoribosylformylglycinamidine synthase, EC 6.3.5.3
   ATP(4-) + N(2)-formyl-N(1)-(5-phospho-beta-D-ribosyl)glycinamide(2-) + L-glutamine + H2O -> ADP(3-) + 2-formamido-N(1)-(5-O-phosphonato-beta-D-ribosyl)acetamidine + L-glutamate(1-) + hydron + phosphate  (cytosol)
   Genes: DIFPJHKF_02567
   Rhea 17129

8. phosphoribosylglycinamide synthase, EC 6.3.4.13
   ATP(4-) + glycine + 5-phospho-beta-D-ribosylaminium(1-) <-> ADP(3-) + N(1)-(5-phospho-beta-D-ribosyl)glycinamide(1-) + hydron + phosphate  (cytosol)
   Genes: DIFPJHKF_04004
   Rhea 17453

9. GAR transformylase-T, EC 2.1.2, 2.1.2.-
   ATP(4-) + formate + N(1)-(5-phospho-beta-D-ribosyl)glycinamide(1-) -> ADP(3-) + N(2)-formyl-N(1)-(5-phospho-beta-D-ribosyl)glycinamide(2-) + hydron + phosphate  (cytosol)
   Genes: DIFPJHKF_01853
   Rhea 24829

10. IMP dehydrogenase, EC 1.1.1.205
   H2O + IMP(2-) + NAD(1-) -> hydron + NADH(2-) + 5'-xanthylate(2-)  (cytosol)
   Genes: DIFPJHKF_02518
   Rhea 11708

11. GMP synthase, EC 6.3.5.2
   ATP(4-) + L-glutamine + H2O + 5'-xanthylate(2-) -> adenosine 5'-monophosphate(2-) + L-glutamate(1-) + guanosine 5'-monophosphate(2-) + 2 hydron + diphosphate(3-)  (cytosol)
   Genes: DIFPJHKF_02517
   Rhea 11680

12. adenylsuccinate lyase, EC 4.3.2.2
   N(6)-(1,2-dicarboxylatoethyl)-AMP(4-) <-> adenosine 5'-monophosphate(2-) + fumarate(2-)  (cytosol)
   Genes: DIFPJHKF_01127
   Rhea 16853

13. adenylosuccinate lyase, EC 4.3.2.2
   SAICAR(4-) <-> 5-amino-1-(5-phospho-D-ribosyl)imidazole-4-carboxamide(2-) + fumarate(2-)  (cytosol)
   Genes: DIFPJHKF_01127
   Rhea 23920

14. Fumarate dependent DHORD, EC 1.3.98.1
   (S)-dihydroorotate + fumarate(2-) -> orotate + succinate(2-)  (cytosol)
   Rhea 30059

15. orotate phosphoribosyltransferase, EC 2.4.2.10
   orotidine 5'-phosphate(3-) + diphosphate(3-) <-> orotate + 5-O-phosphonato-alpha-D-ribofuranosyl diphosphate(5-)  (cytosol)
   Genes: DIFPJHKF_03643
   Rhea 10380

16. glutamine phosphoribosyldiphosphate amidotransferase, EC 2.4.2.14
   L-glutamine + H2O + 5-O-phosphonato-alpha-D-ribofuranosyl diphosphate(5-) -> L-glutamate(1-) + diphosphate(3-) + 5-phospho-beta-D-ribosylaminium(1-)  (cytosol)
   Genes: DIFPJHKF_02318
   Rhea 14905

17. GMP synthase, EC 6.3.5.2
   ATP(4-) + ammonium + 5'-xanthylate(2-) -> adenosine 5'-monophosphate(2-) + guanosine 5'-monophosphate(2-) + 2 hydron + diphosphate(3-)  (cytosol)
   Genes: DIFPJHKF_02517
   Rhea 18301

18. adenylosuccinate synthase, EC 6.3.4.4
   L-aspartate(1-) + GTP(4-) + IMP(2-) -> N(6)-(1,2-dicarboxylatoethyl)-AMP(4-) + GDP(3-) + 2 hydron + phosphate  (cytosol)
   Genes: DIFPJHKF_04185
   Rhea 15753

19. dihydroorotic acid (menaquinone-8)
   (S)-dihydroorotate + menaquinone-8 -> menaquinol-8 + orotate  (cytosol)
   Genes: DIFPJHKF_00944
   Rhea 29199

20. phosphoribosylaminoimidazole carboxylase (mutase rxn), EC 5.4.99.18
   5-amino-1-(5-phosphonato-D-ribosyl)imidazole-4-carboxylate <-> 5-carboxylatoamino-1-(5-O-phosphonato-D-ribosyl)imidazole(3-)  (cytosol)
   Genes: DIFPJHKF_00519
   Rhea 13193

21. dihydoorotic acid dehydrogenase (quinone8)
   (S)-dihydroorotate + ubiquinone-8 -> orotate + ubiquinol-8  (cytosol)
   Genes: DIFPJHKF_00944
   Rhea 28687

22. CTP synthase (glutamine), EC 6.3.4.2
   ATP(4-) + L-glutamine + H2O + UTP(4-) -> ADP(3-) + CTP(4-) + L-glutamate(1-) + 2 hydron + phosphate  (cytosol)
   Genes: DIFPJHKF_02784
   Rhea 26426

23. phosphoribosylaminoimidazolesuccinocarboxamide synthase, EC 6.3.2.6
   5-amino-1-(5-phosphonato-D-ribosyl)imidazole-4-carboxylate + L-aspartate(1-) + ATP(4-) -> SAICAR(4-) + ADP(3-) + hydron + phosphate  (cytosol)
   Genes: DIFPJHKF_02484
   Rhea 22628

24. yUMP synthetase
   D-ribofuranose 5-phosphate(2-) + uracil <-> H2O + pseudouridine 5'-phosphate(2-)  (cytosol)
   Genes: DIFPJHKF_02167
   Rhea 18337

25. pseudouridine kinase
   ATP(4-) + pseudouridine -> ADP(3-) + hydron + pseudouridine 5'-phosphate(2-)  (cytosol)
   Genes: DIFPJHKF_02168
   Rhea 22448

26. Purine Nucleoside Phorphoramidase
   N(epsilon)-(5'-guanylyl)-N(alpha)-acetyl-L-lysine methyl ester(1-) + H2O -> guanosine 5'-monophosphate(2-) + N(alpha)-acetyl-L-lysine methyl ester(1+)  (cytosol)
   Genes: DIFPJHKF_01099
   Rhea 33395

Subsystem: Purine and Pyrimidine Biosynthesis